# Nucleotide metabolism - Thrips palmi (melon thrips)
KEGG pathway tpal01232
Organism: Thrips palmi (melon thrips) (Eukaryotes > Animals > Insects > other Insecta)
The steps and any description are KEGG's general ones. This genome's genes are matched to them by orthology.
Class: Pathway map

## Adenine ribonucleotide degradation, AMP => Urate (module M00958, complete in this genome)
Step 1: AMP => IMP. AMP + H2O <=> IMP + Ammonia (R00181, EC 3.5.4.6). Catalysed by AMP deaminase: 117651387.
Step 2: IMP => Inosine. IMP + H2O <=> Inosine + Orthophosphate (R01126, EC 3.1.3.5). Catalysed by 5'-nucleotidase: 117646486, Nt5b (117647075); 5'-nucleotidase: 117641724, 117642589.
Step 3: From the substrate of step 1: AMP => Adenosine. AMP + H2O <=> Adenosine + Orthophosphate (R00183, EC 3.1.3.5). Catalysed by 5'-nucleotidase: 117646486, Nt5b; 5'-nucleotidase: 117641724, 117642589.
Step 4: Adenosine => Inosine. Adenosine + H2O <=> Inosine + Ammonia (R01560, EC 3.5.4.4). Catalysed by adenosine deaminase CECR1: 117641256.
Step 5: Inosine <=> Hypoxanthine. Inosine + Orthophosphate <=> Hypoxanthine + alpha-D-Ribose 1-phosphate (R01863, EC 2.4.2.1). Catalysed by purine-nucleoside phosphorylase: 117651092.
Step 6: Hypoxanthine => Xanthine. Hypoxanthine + NAD+ + H2O <=> Xanthine + NADH + H+ (R01768, EC 1.17.1.4). Catalysed by xanthine dehydrogenase/oxidase: ry (117648364), 117652562. Alternatively: Hypoxanthine + Oxygen + H2O <=> Xanthine + Hydrogen peroxide (R01769, EC 1.17.3.2). Catalysed by xanthine dehydrogenase/oxidase: ry, 117652562.
Step 7: Xanthine => Urate. Xanthine + NAD+ + H2O <=> Urate + NADH + H+ (R02103, EC 1.17.1.4). Catalysed by xanthine dehydrogenase/oxidase: ry, 117652562. Alternatively: Xanthine + H2O + Oxygen <=> Urate + Hydrogen peroxide (R02107, EC 1.17.3.2). Catalysed by xanthine dehydrogenase/oxidase: ry, 117652562.

## Guanine ribonucleotide biosynthesis, IMP => GDP,GTP (module M00050, complete in this genome)
Step 1: IMP => Xanthosine 5'-phosphate. IMP + NAD+ + H2O <=> Xanthosine 5'-phosphate + NADH + H+ (R01130, EC 1.1.1.205). Catalysed by IMP dehydrogenase: 117640972, 117652818.
Step 2: Xanthosine 5'-phosphate => GMP. ATP + Xanthosine 5'-phosphate + Ammonia <=> AMP + Diphosphate + GMP (R01230, EC 6.3.5.2). Catalysed by GMP synthase (glutamine-hydrolysing): bur (117654555). Alternatively: ATP + Xanthosine 5'-phosphate + L-Glutamine + H2O <=> AMP + Diphosphate + GMP + L-Glutamate (R01231, EC 6.3.5.2). Catalysed by GMP synthase (glutamine-hydrolysing): bur.
Step 3: GMP <=> GDP. ATP + GMP <=> ADP + GDP (R00332, EC 2.7.4.8). Catalysed by guanylate kinase: 117648660.
Step 4: GDP <=> GTP. ATP + GDP <=> ADP + GTP (R00330, EC 2.7.4.6). Catalysed by nucleoside-diphosphate kinase: nmdyn-D7 (117639010), awd (117640525), nmdyn-D6 (117654456).

## Pyrimidine ribonucleotide biosynthesis, UMP => UDP/UTP,CDP/CTP (module M00052, complete in this genome)
Step 1: UMP <=> UDP. ATP + UMP <=> ADP + UDP (R00158, EC 2.7.4.14). Catalysed by UMP-CMP kinase: 117651498; UMP-CMP kinase 2, mitochondrial: 117639502.
Step 2: UDP <=> UTP. ATP + UDP <=> ADP + UTP (R00156, EC 2.7.4.6). Catalysed by nucleoside-diphosphate kinase: nmdyn-D7, awd, nmdyn-D6.
Step 3: UTP => CTP. ATP + UTP + Ammonia <=> ADP + Orthophosphate + CTP (R00571, EC 6.3.4.2). Catalysed by CTP synthase: Ctps (117649156). Alternatively: ATP + UTP + L-Glutamine + H2O <=> ADP + Orthophosphate + CTP + L-Glutamate (R00573, EC 6.3.4.2). Catalysed by CTP synthase: Ctps.
Step 4: CTP <=> CDP. ATP + CDP <=> ADP + CTP (R00570, EC 2.7.4.6). Catalysed by nucleoside-diphosphate kinase: nmdyn-D7, awd, nmdyn-D6.

## Guanine ribonucleotide degradation, GMP => Urate (module M00959, complete in this genome)
Step 1: GMP => Guanosine. GMP + H2O <=> Guanosine + Orthophosphate (R01227, EC 3.1.3.5). Catalysed by 5'-nucleotidase: 117646486, Nt5b; 5'-nucleotidase: 117641724, 117642589.
Step 2: Guanosine <=> Guanine. Guanosine + Orthophosphate <=> Guanine + alpha-D-Ribose 1-phosphate (R02147, EC 2.4.2.1). Catalysed by purine-nucleoside phosphorylase: 117651092.
Step 3: Guanine => Xanthine. Guanine + H2O <=> Xanthine + Ammonia (R01676, EC 3.5.4.3). Catalysed by guanine deaminase: DhpD (117646384).
Step 4: Xanthine => Urate. Reaction R02103 (ry, 117652562), as in step 7 of module M00958. Alternatively: Reaction R02107 (ry, 117652562), as in step 7 of module M00958.

## Deoxyribonucleotide biosynthesis, ADP/GDP/CDP/UDP => dATP/dGTP/dCTP/dUTP (module M00053, partly present)
Step 1: ADP => dADP. dADP + Thioredoxin disulfide + H2O <=> Thioredoxin + ADP (R02017, EC 1.17.4.1). Catalysed by ribonucleoside-diphosphate reductase subunit M1: RnrL (117653244).
Step 2: dADP <=> dATP. ATP + dADP <=> ADP + dATP (R01137, EC 2.7.4.6). Catalysed by nucleoside-diphosphate kinase: nmdyn-D7, awd, nmdyn-D6.
Step 3: New starting compound: GDP => dGDP. dGDP + Thioredoxin disulfide + H2O <=> GDP + Thioredoxin (R02019, EC 1.17.4.1). Catalysed by ribonucleoside-diphosphate reductase subunit M1: RnrL.
Step 4: dGDP <=> dGTP. ATP + dGDP <=> ADP + dGTP (R01857, EC 2.7.4.6). Catalysed by nucleoside-diphosphate kinase: nmdyn-D7, awd, nmdyn-D6.
Step 5: New starting compound: CDP => dCDP. dCDP + Thioredoxin disulfide + H2O <=> Thioredoxin + CDP (R02024, EC 1.17.4.1). Catalysed by ribonucleoside-diphosphate reductase subunit M1: RnrL.
Step 6: dCDP <=> dCTP. ATP + dCDP <=> ADP + dCTP (R02326, EC 2.7.4.6). Catalysed by nucleoside-diphosphate kinase: nmdyn-D7, awd, nmdyn-D6.
Step 7: New starting compound: UDP <=> dUDP. dUDP + Thioredoxin disulfide + H2O <=> Thioredoxin + UDP (R02018, EC 1.17.4.1). Catalysed by ribonucleoside-diphosphate reductase subunit M1: RnrL.
Step 8: dUDP <=> dUTP. ATP + dUDP <=> ADP + dUTP (R02331, EC 2.7.4.6). Catalysed by nucleoside-diphosphate kinase: nmdyn-D7, awd, nmdyn-D6.

## Pyrimidine deoxyribonucleotide biosynthesis, UDP => dTTP (module M00938, partly present)
Step 1: UDP <=> dUDP. Reaction R02018 (RnrL), as in step 7 of module M00053.
Step 2: dUDP <=> dUTP. Reaction R02331 (nmdyn-D7, awd, nmdyn-D6), as in step 8 of module M00053.
Step 3: dUTP => dUMP. dUTP + H2O <=> dUMP + Diphosphate (R02100, EC 3.6.1.23). Catalysed by dUTP diphosphatase: dUTPase (117645989).
Step 4: dUMP => dTMP. Reaction R02101 or R06613. No gene is listed for this step.
Step 5: dTMP => dTDP. ATP + dTMP <=> ADP + dTDP (R02094, EC 2.7.4.9). Catalysed by dTMP kinase: 117643595.
Step 6: dTDP <=> dTTP. ATP + dTDP <=> ADP + dTTP (R02093, EC 2.7.4.6). Catalysed by nucleoside-diphosphate kinase: nmdyn-D7, awd, nmdyn-D6.

## Adenine ribonucleotide biosynthesis, IMP => ADP,ATP (module M00049, partly present)
Step 1: IMP => N6-(1,2-Dicarboxyethyl)-AMP. GTP + IMP + L-Aspartate <=> GDP + Orthophosphate + N6-(1,2-Dicarboxyethyl)-AMP (R01135, EC 6.3.4.4). Catalysed by adenylosuccinate synthase: Adss (117651120).
Step 2: N6-(1,2-Dicarboxyethyl)-AMP => AMP. Reaction R01083. No gene is listed for this step.
Step 3: AMP <=> ADP. ATP + AMP <=> 2 ADP (R00127, EC 2.7.4.3). Catalysed by adenylate kinase: 117642156, 117647296, Ak2 (117652300); adenylate kinase: Ak6 (117646725). Alternatively: Nucleoside triphosphate + AMP <=> NDP + ADP (R00333, EC 2.7.4.10). Catalysed by nucleoside-triphosphate--adenylate kinase: Ak3 (117645516).
Step 4: ADP <=> ATP. ATP + NDP <=> ADP + Nucleoside triphosphate (R00331, EC 2.7.4.6). Catalysed by nucleoside-diphosphate kinase: nmdyn-D7, awd, nmdyn-D6.

## Further reactions
  ADP => AMP. ADP + H2O <=> AMP + Orthophosphate (R00122, EC 3.6.1.5). Catalysed by apyrase: 117641665.
  Adenine <=> AMP. AMP + Diphosphate <=> Adenine + 5-Phospho-alpha-D-ribose 1-diphosphate (R00190, EC 2.4.2.7). Catalysed by adenine phosphoribosyltransferase: Aprt (117648543).
  GDP => GMP. GDP + H2O <=> GMP + Orthophosphate (R00328, EC 3.6.1.5, 3.6.1.6). Catalysed by apyrase: 117641665; ectonucleoside triphosphate diphosphohydrolase 5/6: 117653844; soluble calcium-activated nucleotidase 1: 117646607.
  GMP => IMP. IMP + Ammonia + NADP+ <=> GMP + NADPH + H+ (R01134, EC 1.7.1.7). Catalysed by GMP reductase: 117654509.
  Deoxyguanosine => dGMP. ATP + Deoxyguanosine <=> ADP + dGMP (R01967, EC 2.7.1.113, 2.7.1.145). Catalysed by deoxycitidine/deoxyadenosine/deoxyguanosine kinase: 117652669; deoxynucleoside kinase: 117642345, 117644223, 117644227, 117644838, 117645549, 117646362, 117646570, 117647020, 117647901, 117648133, 117650702, 117650881, 117652427, 117652670, 117653641.
  dGMP => Deoxyguanosine. dGMP + H2O <=> Deoxyguanosine + Orthophosphate (R01968, EC 3.1.3.5, 3.1.3.89). Catalysed by 5'-nucleotidase: 117646486, Nt5b; 5'-deoxynucleotidase: 117650046; 5'-nucleotidase: 117641724, 117642589.
  Deoxyguanosine <=> Guanine. Deoxyguanosine + Orthophosphate <=> Guanine + 2-Deoxy-D-ribose 1-phosphate (R01969, EC 2.4.2.1). Catalysed by purine-nucleoside phosphorylase: 117651092.
  dGMP <=> dGDP. ATP + dGMP <=> ADP + dGDP (R02090, EC 2.7.4.8). Catalysed by guanylate kinase: 117648660.
  CDP => CMP. CDP + H2O <=> CMP + Orthophosphate (R00514, EC 3.6.1.5). Catalysed by apyrase: 117641665.
  UMP => Uridine. UMP + H2O <=> Uridine + Orthophosphate (R00963, EC 3.1.3.5). Catalysed by 5'-nucleotidase: 117646486, Nt5b; 5'-nucleotidase: 117641724, 117642589.
  Uridine => UMP. ATP + Uridine <=> ADP + UMP (R00964, EC 2.7.1.48). Catalysed by uridine kinase: Uck (117641393), l(2)k01209 (117650623).
  Uridine => UMP. GTP + Uridine <=> GDP + UMP (R00968, EC 2.7.1.48). Catalysed by uridine kinase: Uck, l(2)k01209.
  Uridine <=> Uracil. Uridine + Orthophosphate <=> Uracil + alpha-D-Ribose 1-phosphate (R01876, EC 2.4.2.3). Catalysed by uridine phosphorylase: 117649165.
  CMP => Cytidine. CMP + H2O <=> Cytidine + Orthophosphate (R00511, EC 3.1.3.5, 3.1.3.91). Catalysed by 5'-nucleotidase: 117646486, Nt5b; 5'-nucleotidase: 117641724, 117642589; 7-methylguanosine nucleotidase: cN-IIIB (117648104).
  Cytidine => CMP. ATP + Cytidine <=> ADP + CMP (R00513, EC 2.7.1.48). Catalysed by uridine kinase: Uck, l(2)k01209.
  CMP <=> CDP. ATP + CMP <=> ADP + CDP (R00512, EC 2.7.4.14). Catalysed by UMP-CMP kinase: 117651498; UMP-CMP kinase 2, mitochondrial: 117639502.
  Cytidine => CMP. GTP + Cytidine <=> GDP + CMP (R00517, EC 2.7.1.48). Catalysed by uridine kinase: Uck, l(2)k01209.
  Cytidine => Uridine. Cytidine + H2O <=> Uridine + Ammonia (R01878, EC 3.5.4.5). Catalysed by cytidine deaminase: 117646764.
  dUMP => dUDP. ATP + dUMP <=> ADP + dUDP (R02098, EC 2.7.4.9). Catalysed by dTMP kinase: 117643595.
  dUMP => Deoxyuridine. dUMP + H2O <=> Deoxyuridine + Orthophosphate (R02102, EC 3.1.3.5, 3.1.3.89). Catalysed by 5'-nucleotidase: 117646486, Nt5b; 5'-deoxynucleotidase: 117650046; 5'-nucleotidase: 117641724, 117642589.
  Deoxyuridine => dUMP. ATP + Deoxyuridine <=> ADP + dUMP (R02099, EC 2.7.1.145, 2.7.1.21). Catalysed by thymidine kinase: 117642767; deoxynucleoside kinase: 117642345, 117644223, 117644227, 117644838, 117645549, 117646362, 117646570, 117647020, 117647901, 117648133, 117650702, 117650881, 117652427, 117652670, 117653641.
  dCMP => Deoxycytidine. dCMP + H2O <=> Deoxycytidine + Orthophosphate (R01664, EC 3.1.3.5, 3.1.3.89). Catalysed by 5'-nucleotidase: 117646486, Nt5b; 5'-deoxynucleotidase: 117650046; 5'-nucleotidase: 117641724, 117642589.
  Deoxycytidine => dCMP. ATP + Deoxycytidine <=> ADP + dCMP (R01666, EC 2.7.1.145, 2.7.1.74). Catalysed by deoxycitidine/deoxyadenosine/deoxyguanosine kinase: 117652669; deoxynucleoside kinase: 117642345, 117644223, 117644227, 117644838, 117645549, 117646362, 117646570, 117647020, 117647901, 117648133, 117650702, 117650881, 117652427, 117652670, 117653641.
  dCMP <=> dCDP. ATP + dCMP <=> ADP + dCDP (R01665, EC 2.7.4.14). Catalysed by UMP-CMP kinase: 117651498; UMP-CMP kinase 2, mitochondrial: 117639502.
  Deoxycytidine => Deoxyuridine. Deoxycytidine + H2O <=> Deoxyuridine + Ammonia (R02485, EC 3.5.4.5). Catalysed by cytidine deaminase: 117646764.
  dTMP => Thymidine. dTMP + H2O <=> Thymidine + Orthophosphate (R01569, EC 3.1.3.5, 3.1.3.89). Catalysed by 5'-nucleotidase: 117646486, Nt5b; 5'-deoxynucleotidase: 117650046; 5'-nucleotidase: 117641724, 117642589.
  Thymidine => dTMP. ATP + Thymidine <=> ADP + dTMP (R01567, EC 2.7.1.145, 2.7.1.21). Catalysed by thymidine kinase: 117642767; deoxynucleoside kinase: 117642345, 117644223, 117644227, 117644838, 117645549, 117646362, 117646570, 117647020, 117647901, 117648133, 117650702, 117650881, 117652427, 117652670, 117653641.
  Thymidine <=> Thymine. Thymidine + Orthophosphate <=> Thymine + 2-Deoxy-D-ribose 1-phosphate (R01570, EC 2.4.2.4). Catalysed by thymidine phosphorylase: 117648227.
  dTDP => dTMP. dTDP + H2O <=> dTMP + Orthophosphate (R02092, EC 3.6.1.5). Catalysed by apyrase: 117641665.
  dTTP => dTDP. dTTP + H2O <=> dTDP + Orthophosphate (R02095, EC 3.6.1.5). Catalysed by apyrase: 117641665.
  Adenosine <=> AMP. ATP + Adenosine <=> ADP + AMP (R00185, EC 2.7.1.20). Catalysed by adenosine kinase: 117642248, Adk2 (117650031).
  Adenosine <=> Adenine. Adenosine + Orthophosphate <=> Adenine + alpha-D-Ribose 1-phosphate (R01561, EC 2.4.2.1). Catalysed by purine-nucleoside phosphorylase: 117651092.
  Xanthosine 5'-phosphate => Xanthosine. Xanthosine 5'-phosphate + H2O <=> Xanthosine + Orthophosphate (R02719, EC 3.1.3.5). Catalysed by 5'-nucleotidase: 117646486, Nt5b; 5'-nucleotidase: 117641724, 117642589.
  Xanthosine <=> Xanthine. Xanthosine + Orthophosphate <=> Xanthine + alpha-D-Ribose 1-phosphate (R02297, EC 2.4.2.1). Catalysed by purine-nucleoside phosphorylase: 117651092.
  ATP => ADP. ATP + H2O <=> ADP + Orthophosphate (R00086, EC 3.6.1.15, 3.6.1.5). Catalysed by apyrase: 117641665; nucleoside-triphosphatase: 117643438.
  GTP => GDP. GTP + H2O <=> GDP + Orthophosphate (R00335, EC 3.6.1.5). Catalysed by apyrase: 117641665.
  UTP => UDP. UTP + H2O <=> UDP + Orthophosphate (R00159, EC 3.6.1.5). Catalysed by apyrase: 117641665.
  CTP => CDP. CTP + H2O <=> CDP + Orthophosphate (R00569, EC 3.6.1.5). Catalysed by apyrase: 117641665.
  dIDP <=> dITP. ATP + dIDP <=> ADP + dITP (R03530, EC 2.7.4.6). Catalysed by nucleoside-diphosphate kinase: nmdyn-D7, awd, nmdyn-D6.
  2'-Deoxyinosine 5'-phosphate => Deoxyinosine. 2'-Deoxyinosine 5'-phosphate + H2O <=> Deoxyinosine + Orthophosphate (R12958, EC 3.1.3.5, 3.1.3.89). Catalysed by 5'-nucleotidase: 117646486, Nt5b; 5'-deoxynucleotidase: 117650046; 5'-nucleotidase: 117641724, 117642589.
  Deoxyinosine <=> Hypoxanthine. Deoxyinosine + Orthophosphate <=> Hypoxanthine + 2-Deoxy-D-ribose 1-phosphate (R02748, EC 2.4.2.1). Catalysed by purine-nucleoside phosphorylase: 117651092.
  dIDP => 2'-Deoxyinosine 5'-phosphate. dIDP + H2O <=> 2'-Deoxyinosine 5'-phosphate + Orthophosphate (R10235, EC 3.6.1.64). Catalysed by U8 snoRNA-decapping enzyme: 117646651.
  ITP => IDP. ITP + H2O <=> IDP + Orthophosphate (R00719, EC 3.6.1.5). Catalysed by apyrase: 117641665.
  IDP <=> ITP. ATP + IDP <=> ADP + ITP (R00722, EC 2.7.4.6). Catalysed by nucleoside-diphosphate kinase: nmdyn-D7, awd, nmdyn-D6.
  IDP => IMP. IDP + H2O <=> IMP + Orthophosphate (R00961, EC 3.6.1.5, 3.6.1.6, 3.6.1.64). Catalysed by apyrase: 117641665; ectonucleoside triphosphate diphosphohydrolase 5/6: 117653844; soluble calcium-activated nucleotidase 1: 117646607; U8 snoRNA-decapping enzyme: 117646651.
  dAMP <=> dADP. ATP + dAMP <=> ADP + dADP (R01547, EC 2.7.4.3). Catalysed by adenylate kinase: 117642156, 117647296, Ak2; adenylate kinase: Ak6.
  dAMP => Deoxyadenosine. dAMP + H2O <=> Deoxyadenosine + Orthophosphate (R02088, EC 3.1.3.5, 3.1.3.89). Catalysed by 5'-nucleotidase: 117646486, Nt5b; 5'-deoxynucleotidase: 117650046; 5'-nucleotidase: 117641724, 117642589.
  Deoxyadenosine => dAMP. ATP + Deoxyadenosine <=> ADP + dAMP (R02089, EC 2.7.1.145, 2.7.1.76). Catalysed by deoxycitidine/deoxyadenosine/deoxyguanosine kinase: 117652669; deoxynucleoside kinase: 117642345, 117644223, 117644227, 117644838, 117645549, 117646362, 117646570, 117647020, 117647901, 117648133, 117650702, 117650881, 117652427, 117652670, 117653641.
  Deoxyadenosine => Deoxyinosine. Deoxyadenosine + H2O <=> Deoxyinosine + Ammonia (R02556, EC 3.5.4.4). Catalysed by adenosine deaminase CECR1: 117641256.
  Deoxyadenosine <=> Adenine. Deoxyadenosine + Orthophosphate <=> Adenine + 2-Deoxy-D-ribose 1-phosphate (R02557, EC 2.4.2.1). Catalysed by purine-nucleoside phosphorylase: 117651092.

## Modules complete in this genome
  Guanine ribonucleotide biosynthesis, IMP => GDP,GTP (M00050)
  Pyrimidine ribonucleotide biosynthesis, UMP => UDP/UTP,CDP/CTP (M00052)
  Guanine ribonucleotide degradation, GMP => Urate (M00959)
  Adenine ribonucleotide degradation, AMP => Urate (M00958)
